Mergem of iABA974 (mergem v1.1.0) (AzizBenA/iABA974_SoF1_GEM): Alternate Carbon and Nitrogen source, D Amino acids Metabolism
Organism: an organism or community that the file does not name
10 reactions and 1 gene.
The model file names no subsystems; reactions are grouped by the subsystem or pathway that their identifiers have in BiGG, VMH, KEGG or MetaCyc, so a group may be only a fragment of its pathway.

reaction | equation | compartment | EC | gene rule | PMID
D Amino acid dehydrogenase  tyr D | FAD + H2O + D Tyrosine → 3-(4-Hydroxyphenyl)pyruvate + FADH2 + Ammonium | cytosol | - | AAFOLC_10305 | -
D Amino acid dehydrogenase  val D | FAD + H2O + D Valine → 3-Methyl-2-oxobutanoate + FADH2 + Ammonium | cytosol | - | AAFOLC_10305 | -
D Amino acid dehydrogenase  arg D | D-Arginine + FAD + H2O → 2-Oxoarginine + FADH2 + Ammonium | cytosol | - | AAFOLC_10305 | -
D Amino acid dehydrogenase  leu D | FAD + H2O + D Leucine → 4-Methyl-2-oxopentanoate + FADH2 + Ammonium | cytosol | - | AAFOLC_10305 | -
D Amino acid dehydrogenase  D met | FAD + H2O + D-Methionine → 2-keto-4-methylthiobutyrate + FADH2 + Ammonium | cytosol | - | AAFOLC_10305 | -
D Amino acid dehydrogenase  orn D | FAD + H2O + D-Ornithine → 5-Amino-2-oxopentanoate + FADH2 + Ammonium | cytosol | - | AAFOLC_10305 | -
D Amino acid dehydrogenase  pro D | FAD + D-Proline → 1-Pyrroline-2-carboxylate + FADH2 + H+ | cytosol | - | AAFOLC_10305 | -
Delta1 piperideine 2 carboxylate reductase | 1-Pyrroline-2-carboxylate + 2 H+ + NADPH → NADP+ + L-Proline | cytosol | 1.5.1.1, 1.5.1.21, 1.5.1.49 | - | -
D Amino acid dehydrogenase  ser D | FAD + H2O + D-Serine → FADH2 + Hydroxypyruvate + Ammonium | cytosol | - | AAFOLC_10305 | -
Cysteine racemase | L-Cysteine ⇌ D-Cysteine | cytosol | 5.1.1.10 | - | -